D-Glutamine and D-glutamate metabolism in an organism or community that the file does not name
Subsystem of AAA278I18 (celawson87/reverseEcology), a genome-scale metabolic model of an organism or community that the file does not name. It holds 3 reactions and 3 genes.
The model file names no subsystems; reactions are grouped by the subsystem or pathway that their identifiers have in BiGG, VMH, KEGG or MetaCyc, so a group may be only a fragment of its pathway.

1. L-Glutamate racemase, EC 5.1.1.3
   L-Glutamate ⇌ D-Glutamate  (cytosol)
   Genes: AAA278I18_CDS_1184

2. UDP-N-acetylmuramoyl-L-alanine:D-glutamate ligase(ADP-forming), EC 6.3.2.9
   UDP-N-acetylmuramoyl-L-alanine + D-Glutamate + ATP → ADP + UDP-N-acetylmuramoyl-L-alanyl-D-glutamate + Phosphate + H+  (cytosol)
   Genes: AAA278I18_CDS_769

3. UDP-N-acetylmuramate:L-alanine ligase (ADP-forming), EC 6.3.2.8
   L-Alanine + UDP-MurNAc + ATP → UDP-N-acetylmuramoyl-L-alanine + Phosphate + H+ + ADP  (cytosol)
   Genes: AAA278I18_CDS_1744

Genes: AAA278I18_CDS_1184, AAA278I18_CDS_1744, AAA278I18_CDS_769